One subsystem of Path2Models BMID000000141190, a genome-scale metabolic model of Methanococcus maripaludis (strain C7 / ATCC BAA-1331): 4 reactions and 4 genes.
The model assigns no subsystems; reactions are grouped by the KEGG pathway of their KEGG reaction, so a group may be only a fragment of its pathway. Arrows are two-way because the pipeline did not curate directions.

1. L-Alanine:NAD+ oxidoreductase (deaminating), EC 1.4.1.1
   H2O + L-alanine zwitterion + NAD(+) <=> H(+) + NADH(2-) + NH4(+) + pyruvate  (intracellular)
   Genes: MmarC7_0759 or MetaCyc_GHHL_769_MONOMER

2. L-glutamate:NAD+ oxidoreductase (deaminating), EC 1.4.1.2, 1.4.1.3, 1.4.1.4
   H2O + NAD(+) + L-glutamate <=> H(+) + NADH(2-) + NH4(+) + 2-oxoglutarate  (intracellular)
   Genes: MmarC7_0325

3. ATP:acetate phosphotransferase, EC 2.7.2.1, 2.7.2.15
   acetyl phosphate(2-) + ADP <=> acetate + ATP  (intracellular)
   Genes: MetaCyc_GHHL_1161_MONOMER

4. acetyl-CoA:phosphate acetyltransferase, EC 2.3.1.8
   CoA + acetyl phosphate(2-) <=> acetyl-CoA(4-) + phosphate  (intracellular)

Subsystem: Taurine and hypotaurine metabolism